One subsystem of allOutput (diCenzo-GC/S_meliloti_pSymA_swapping), a genome-scale metabolic model of an organism or community that the file does not name: 5 reactions and 3 genes.
The model file names no subsystems; reactions are grouped by the subsystem or pathway that their identifiers have in BiGG, VMH, KEGG or MetaCyc, so a group may be only a fragment of its pathway.

- NAD + L-Arabinose ⇌ NADH + H+ + L-Arabinono-1,4-lactone in the cytosol. L-Arabinose:NAD+ 1-oxidoreductase (EC 1.1.1.46), encoded by unknown gene.
- H2O + L-Arabinono-1,4-lactone ⇌ H+ + L-Arabinonate in the cytosol. L-Arabinono-1,4-lactone lactonohydrolase (EC 3.1.1.15), encoded by unknown gene.
- L-Arabinonate → H2O + 2-Dehydro-3-deoxy-L-pentonate in the cytosol. L-Arabinonate hydro-lyase (EC 4.2.1.25), encoded by Annotated_BL225C.CDS.12217.
- 2-Dehydro-3-deoxy-L-pentonate ⇌ H2O + 2,5-Dioxopentanoate in the cytosol. 2-Dehydro-3-deoxy-L-arabinonate hydro-lyase (EC 4.2.1.141, 4.2.1.43), encoded by unknown gene.
- H+ + 5-Dehydro-4-deoxy-D-glucarate → H2O + CO2 + 2,5-Dioxopentanoate in the cytosol. 5-Dehydro-4-deoxy-D-glucarate hydro-lyase (decarboxylating) (EC 4.2.1.41), encoded by Annotated_BL225C.CDS.11804 or (Annotated_BL225C.CDS.12092).

Subsystem: Ascorbate and aldarate metabolism